One subsystem of 525284.18 (emmamglass/Gardnerella_Pangenome), a genome-scale metabolic model of Gardnerella vaginalis ATCC 14019: 4 reactions and 2 genes.
The model file names no subsystems; reactions are grouped by the subsystem or pathway that their identifiers have in BiGG, VMH, KEGG or MetaCyc, so a group may be only a fragment of its pathway.
The model names genes by KEGG entries, such as abs:AZOBR_p1130155. These are probably homologs, not this organism's own genes.

reaction | equation | compartment | EC | gene rule | PMID
4-Glutathionyl Cyclophosphamide Hydrolase | Aldophosphamide + GSH <-> 4-Glutathionyl cyclophosphamide + H2O | cytosol | 2.5.1.18 | abs:AZOBR_p1130155 | -
2-phenyl-1,3-propanediol monocarbamate:NAD+ oxidoreductase | 2-Phenyl-1,3-propanediol monocarbamate + NAD <-> 3-Carbamoyl-2-phenylpropionaldehyde + NADH + H+ | cytosol | 1.1.1.1 | gvg:HMPREF0421_20841 | -
4-hydroxy-5-phenyltetrahydro-1,3-oxazin-2-one:NAD+ oxidoreductase | 4-Hydroxy-5-phenyltetrahydro-1,3-oxazin-2-one + NAD -> 5-Phenyl-1,3-oxazinane-2,4-dione + NADH + H+ | cytosol | 1.1.1.1 | gvg:HMPREF0421_20841 | -
alcophosphamide:NAD+ oxidoreductase | NADH + H+ + Aldophosphamide <-> Alcophosphamide + NAD | cytosol | 1.1.1.1 | gvg:HMPREF0421_20841 | -

Subsystem: Drug metabolism - cytochrome P450